purine nucleobases degradation I (anaerobic) in Lancefieldella rimae ATCC 49626
Subsystem of Generated by homology with MetaCyc database (JunGeng/Microbiota-D3), a genome-scale metabolic model of Lancefieldella rimae ATCC 49626. It holds 5 reactions and 6 genes.

1. guanine deaminase, EC 3.5.4.3
   guanine + H+ + H2O => ammonium + xanthine  (system)
   Genes: ATORI0001_RS06365 [WP_003150284.1]

2. xanthine:NAD+ oxidoreductase;xanthine dehydrogenase, EC 1.17.1.4
   NAD+ + H2O + xanthine <=> NADH + H+ + urate  (system)
   Genes: xdhA [WP_003150258.1] or xdhC [WP_003150311.1] or xdhB [WP_003150411.1]

3. acetate kinase, EC 2.7.2.1
   acetate + ATP <=> acetyl phosphate + ADP  (system)
   Genes: ATORI0001_RS00345 [WP_003148785.1]

4. hypoxanthine hydroxylase;hypoxanthine dehydrogenase, EC 1.17.1.4
   hypoxanthine + NAD+ + H2O => NADH + H+ + xanthine  (system)
   Genes: xdhA [WP_003150258.1] or xdhC [WP_003150311.1] or xdhB [WP_003150411.1]

5. methenyl tetrahydrofolate cyclohydrolase;methenyltetrahydrofolate cyclohydrolase;5,10-methenyltetrahydrofolate 5-hydrolase (decyclizing);5,10-methenyl-tetrahydropteroyl-[gamma-Glu] 5-hydrolase (decyclizing), EC 3.5.4.9
   5-10-METHENYL-THF-GLU-N + H2O <=> FORMYL-THF-GLU-N + H+  (system)
   Genes: ATORI0001_RS00245 [WP_003148526.1]